Lactobacillus gallinarum strain HFD4 (Tjmoutinho/Lactobacillus): Glycine, serine and threonine metabolism
Organism: Lactobacillus gallinarum
18 reactions and 21 genes.
The model file names no subsystems; reactions are grouped by the subsystem or pathway that their identifiers have in BiGG, VMH, KEGG or MetaCyc, so a group may be only a fragment of its pathway.

1. ATP:L-aspartate 4-phosphotransferase, EC 2.7.2.4
   ATP + L-Aspartate <-> ADP + 4-Phospho-L-aspartate  (cytosol)
   Genes: 52242_._4_._peg_._1609 or 52242_._4_._peg_._2201

2. L-Aspartate-4-semialdehyde:NADP+ oxidoreductase (phosphorylating), EC 1.2.1.11
   NADPH + H+ + 4-Phospho-L-aspartate -> NADP + Phosphate + L-Aspartate4-semialdehyde  (cytosol)
   Genes: 52242_._4_._peg_._1616 or 52242_._4_._peg_._1616

3. L-Homoserine:NAD+ oxidoreductase, EC 1.1.1.3
   NAD + L-Homoserine <-> NADH + H+ + L-Aspartate4-semialdehyde  (cytosol)
   Genes: 52242_._4_._peg_._2199 or 52242_._4_._peg_._2199

4. L-Homoserine:NADP+ oxidoreductase, EC 1.1.1.3
   NADP + L-Homoserine <-> NADPH + H+ + L-Aspartate4-semialdehyde  (cytosol)
   Genes: 52242_._4_._peg_._2199 or 52242_._4_._peg_._2199

5. ATP:(R)-glycerate 3-phosphotransferase, EC 2.7.1.31
   ATP + Glycerate <-> ADP + H+ + 3-Phosphoglycerate  (cytosol)
   Genes: 52242_._4_._peg_._1424 or 52242_._4_._peg_._1786

6. 3-Phospho-D-glycerate:NAD+ 2-oxidoreductase, EC 1.1.1.95
   NAD + 3-Phosphoglycerate <-> NADH + H+ + 3-Phosphonooxypyruvate  (cytosol)
   Genes: 52242_._4_._peg_._1708 or 52242_._4_._peg_._603

7. 3-Phosphoserine:2-oxoglutarate aminotransferase, EC 2.6.1.52
   2-Oxoglutarate + phosphoserine <-> L-Glutamate + 3-Phosphonooxypyruvate  (cytosol)
   Genes: 52242_._4_._peg_._604

8. D-Glycerate:NADP+ 2-oxidoreductase, EC 1.1.1.79, 1.1.1.81
   NADP + Glycerate <-> NADPH + H+ + Hydroxypyruvate  (cytosol)
   Genes: 52242_._4_._peg_._1707 or 52242_._4_._peg_._1707

9. D-Glycerate:NAD+ 2-oxidoreductase, EC 1.1.1.26, 1.1.1.29, 1.1.1.81
   NAD + Glycerate <-> NADH + H+ + Hydroxypyruvate  (cytosol)
   Genes: 52242_._4_._peg_._1707 or 52242_._4_._peg_._1707 or 52242_._4_._peg_._1707

10. ATP:L-homoserine O-phosphotransferase, EC 2.7.1.39
   ATP + L-Homoserine <-> ADP + H+ + O-Phospho-L-homoserine  (cytosol)
   Genes: 52242_._4_._peg_._2198

11. O-phospho-L-homoserine phosphate-lyase (adding water;L-threonine-forming), EC 4.2.3.1, 4.2.99.2
   H2O + O-Phospho-L-homoserine -> Phosphate + L-Threonine  (cytosol)
   Genes: 52242_._4_._peg_._2200

12. rxn12191, EC 1.1.1.-, 1.1.1.1
   NADP + Choline <-> NADPH + H+ + Betaine aldehyde  (cytosol)
   Genes: 52242_._4_._peg_._1118 or 52242_._4_._peg_._1896 or 52242_._4_._peg_._1897

13. choline dehydrogenase, EC 1.1.1.1
   NAD + Choline <-> NADH + H+ + Betaine aldehyde  (cytosol)
   Genes: 52242_._4_._peg_._1118 or 52242_._4_._peg_._1896 or 52242_._4_._peg_._1897

14. L-cystathionine cysteine-lyase (deaminating; 2-oxobutanoate-forming), EC 4.4.1.1
   H2O + Cystathionine -> NH3 + L-Cysteine + 2-Oxobutyrate  (cytosol)
   Genes: 52242_._4_._peg_._1018

15. L-serine hydro-lyase (adding hydrogen sulfide, L-cysteine-forming), EC 4.2.1.22
   L-Serine + H+ + H2S <-> H2O + L-Cysteine  (cytosol)
   Genes: 52242_._4_._peg_._1019

16. L-serine ammonia-lyase, EC 4.2.1.13, 4.3.1.17, 4.3.1.19
   L-Serine -> NH3 + Pyruvate  (cytosol)
   Genes: 52242_._4_._peg_._2416 and 52242_._4_._peg_._2417

17. 5,10-Methylenetetrahydrofolate:glycine hydroxymethyltransferase, EC 2.1.2.1
   H2O + Glycine + 5-10-Methylenetetrahydrofolate <-> L-Serine + Tetrahydrofolate  (cytosol)
   Genes: 52242_._4_._peg_._350

18. S-aminomethyldihydrolipoylprotein:(6S)-tetrahydrofolate aminomethyltransferase (ammonia-forming), EC 2.1.2.10
   Tetrahydrofolate + S-Aminomethyldihydrolipoylprotein -> NH3 + 5-10-Methylenetetrahydrofolate + Dihydrolipolprotein  (cytosol)
   Genes: 52242_._4_._peg_._2593